Organism: Bos taurus
Category: Metabolic

## Description
A triglyceride (TG, triacylglycerol, TAG, or triacylglyceride) is an ester derived from glycerol and three fatty acids. Triglycerides are the main constituents of body fat in humans and other animals, as well as vegetable fat. They are also present in the blood to enable the bidirectional transference of adipose fat and blood glucose from the liver, and are a major component of human skin oils (Wikipedia). De novo biosynthesis of triglycerides is also known as the phosphatidic acid pathway, and it is mainly associated with the liver and adipose tissue. All membrane-localized enzymes are coloured dark green in the image. First, dihydroxyacetone phosphate (or glycerone phosphate) from glycolysis is used by the cytosolic enzyme glycerol-3-phosphate dehydrogenase [NAD(+)] to synthesize sn-glycerol 3-phosphate. Second, the mitochondrial outer membrane enzyme glycerol-3-phosphate acyltransferase esterifies an acyl-group to the sn-1 position of sn-glycerol 3-phosphate to form 1-acyl-sn-glycerol 3-phosphate (lysophosphatidic acid or LPA). The next three steps are localized to the endoplasmic reticulum membrane. The enzyme 1-acyl-sn-glycerol-3-phosphate acyltransferase converts LPA into phosphatidic acid (1,2-diacyl-sn-glycerol 3-phosphate) by esterifying an acyl-group to the sn-2 position of the glycerol backbone. Next, magnesium-dependent phosphatidate phosphatase catalyzes the conversion of phosphatidic acid into diacylglycerol. Last, the enzyme diacylglycerol O-acyltransferase synthesizes triacylglycerol from diacylglycerol and a fatty acyl-CoA.

## Reactions and transport
1. NADH + Dihydroxyacetone phosphate + Hydrogen Ion => NAD + Glycerol 3-phosphate; catalysed by Glycerol-3-phosphate dehydrogenase [NAD(+)], cytoplasmic (GPD1)
2. Myristoleoyl-CoA + Glycerol 3-phosphate => Coenzyme A + LPA(14:1(9Z)/0:0); catalysed by Dihydroxyacetone phosphate acyltransferase (GNPAT)
3. Transport: LPA(14:1(9Z)/0:0) [Mitochondrial Outer Membrane] => LPA(14:1(9Z)/0:0) [Endoplasmic Reticulum Membrane]
4. Dihomo-gamma-Linolenoyl-CoA + LPA(14:1(9Z)/0:0) => Coenzyme A + PA(14:1(9Z)/20:3(8Z,11Z,14Z)); catalysed by 1-acyl-sn-glycerol-3-phosphate acyltransferase alpha (AGPAT1)
5. PA(14:1(9Z)/20:3(8Z,11Z,14Z)) + Water => DG(14:1(9Z)/20:3(8Z,11Z,14Z)/0:0) + Phosphate; catalysed by Lipin 1 (LPIN1)
6. DG(14:1(9Z)/20:3(8Z,11Z,14Z)/0:0) + Adrenoyl-CoA => Coenzyme A + TG(14:1(9Z)/20:3(8Z,11Z,14Z)/22:4(7Z,10Z,13Z,16Z)); catalysed by Diacylglycerol O-acyltransferase 1 (DGAT1)

## Linked pathways
Glycolysis via Dihydroxyacetone phosphate

## Proteins
Glycerol-3-phosphate dehydrogenase [NAD(+)], cytoplasmic (GPD1, Q5EA88); Dihydroxyacetone phosphate acyltransferase (GNPAT, A4IF87); Lipin 1 (LPIN1, E1BPE8); Diacylglycerol O-acyltransferase 1 (DGAT1, Q8MK44); 1-acyl-sn-glycerol-3-phosphate acyltransferase alpha (AGPAT1, Q95JH2)

## Metabolites
Adrenoyl-CoA; Coenzyme A; DG(14:1(9Z)/20:3(8Z,11Z,14Z)/0:0); Dihomo-gamma-Linolenoyl-CoA; Dihydroxyacetone phosphate; Glycerol 3-phosphate; Hydrogen Ion; LPA(14:1(9Z)/0:0); Myristoleoyl-CoA; NAD; NADH; PA(14:1(9Z)/20:3(8Z,11Z,14Z)); Phosphate; TG(14:1(9Z)/20:3(8Z,11Z,14Z)/22:4(7Z,10Z,13Z,16Z)); Water

Pathway: De Novo Triacylglycerol Biosynthesis TG(14:1(9Z)/20:3(8Z,11Z,14Z)/22:4(7Z,10Z,13Z,16Z)) (SMP0073409, PW074425)